Glyoxylate and dicarboxylate metabolism in Escherichia coli 89 0511
Subsystem of AGORA2 Escherichia coli 89 0511, a genome-scale metabolic model of Escherichia coli 89 0511, version 2.01. It holds 16 reactions and 34 genes.

1. 2-Hydroxy-3-oxoadipate glyoxylate-lyase (carboxylating)
   2-Hydroxy-3-oxoadipate + CO2 <-> 2-Oxoglutarate + glyoxylate + H+  (cytosol)
   Genes: BE19_RS10900

2. glyoxalate carboligase, EC 4.1.1.47
   2 glyoxylate + H+ -> 2-Hydroxy-3-oxopropanoate + CO2  (cytosol)
   Genes: WP_001096881.1 or BE19_RS21715

3. hydroxypyruvate isomerase, EC 5.3.1.22
   3-hydroxypyruvate <-> 2-Hydroxy-3-oxopropanoate  (cytosol)
   Genes: BE19_RS21710 or WP_000943570.1

4. tartronate semialdehyde reductase irreversible
   2-Hydroxy-3-oxopropanoate + H+ + NADH -> D-glycerate + NAD+  (cytosol)
   Genes: (WP_001303675.1 or BE19_RS21705 or WP_000765822.1 or BE19_RS06615) or (WP_001303675.1 or BE19_RS21705 or BE19_RS06615 or WP_000765822.1)

5. Glycerate Kinase, EC 2.7.1.165, 2.7.1.31
   ATP + D-glycerate -> D-Glycerate 2-phosphate + ADP + H+  (cytosol)
   Genes: BE19_RS09950 or BE19_RS14315

6. tartronate semialdehyde reductase, NADP, EC 1.1.1.60
   2-Hydroxy-3-oxopropanoate + H+ + NADPH <-> D-glycerate + NADP+  (cytosol)
   Genes: (BE19_RS21705 or WP_001303675.1 or BE19_RS06615 or WP_000765822.1) or (BE19_RS21705 or WP_001303675.1 or WP_000765822.1 or BE19_RS06615)

7. Glyoxylate Oxidase
   glyoxylate + H2O + NAD+ -> 2 H+ + NADH + oxalate(2-)  (cytosol)
   Genes: WP_000153502.1 or WP_001301920.1 or WP_000048659.1 or WP_001075665.1 or WP_000115947.1

8. Glyoxylate synthase, reversible, EC 2.3.3.9
   CoA + H+ + L-malate <-> Acetyl-CoA + glyoxylate + H2O  (cytosol)
   Genes: 1005399.3.4880_44.peg

9. Formate Dehydrogenase, EC 1.2.1.2
   Formate + NAD+ -> CO2 + NADH  (cytosol)
   Genes: BE19_RS04730 or (BE19_RS04740 or BE19_RS04745) or BE19_RS04735 or BE19_RS15480 or BE19_RS02180 or BE19_RS02175 or BE19_RS02160

10. Glycolaldehyde dehydrogenase, EC 1.2.1.21
   glycolaldehyde + H2O + NAD+ <-> glycolate + 2 H+ + NADH  (cytosol)
   Genes: BE19_RS15740

11. lacaldehyde reductase (S-propane-1,2-diol forming), EC 1.1.1.77
   H+ + (S)-lactaldehyde + NADH <-> (S)-propane-1,2-diol + NAD+  (cytosol)
   Genes: (BE19_RS08240 or WP_000013588.1) or (BE19_RS08240 or WP_000013588.1)

12. Phosphoglycolate Phosphatase, EC 3.1.3.18
   2-phosphonatoglycolate(3-) + H2O -> glycolate + phosphate  (cytosol)
   Genes: WP_000032691.1 or BE19_RS05665

13. (R,R)-tartrate carboxy-lyase (D-glycerate-forming), irreversible
   H+ + L-tartrate -> CO2 + D-glycerate  (cytosol)
   Genes: BE19_RS13510 and BE19_RS13510

14. L(+)-tartrate dehydratase, EC 4.2.1.32
   L-tartrate -> H2O + Oxaloacetate  (cytosol)
   Genes: BE19_RS06910 or BE19_RS06915

15. tartrate dehydrogenase, EC 1.1.1.93
   NAD+ + L-tartrate <-> H+ + NADH + Oxaloglycolate  (cytosol)
   Genes: (BE19_RS13510 and BE19_RS13510) or (BE19_RS13510 or WP_000978495.1)

16. meso-Tartaric acid:NAD+ oxidoreductase, EC 1.1.1.93
   NAD+ + meso-Tartrate <-> H+ + NADH + Oxaloglycolate  (cytosol)
   Genes: (BE19_RS13510 and BE19_RS13510) or (WP_000978495.1 or BE19_RS13510)

Genes: BE19_RS10900, BE19_RS04730, BE19_RS04740, BE19_RS04745, BE19_RS04735, BE19_RS15480, BE19_RS02180, BE19_RS02175, BE19_RS02160, BE19_RS15740, WP_001096881.1, BE19_RS21715, WP_000153502.1, WP_001301920.1, WP_000048659.1, WP_001075665.1, WP_000115947.1, 1005399.3.4880_44.peg, BE19_RS09950, BE19_RS14315, BE19_RS21710, WP_000943570.1, BE19_RS08240, WP_000013588.1, WP_000032691.1, BE19_RS05665, BE19_RS13510, BE19_RS06910, BE19_RS06915, WP_000978495.1, WP_001303675.1, BE19_RS21705, WP_000765822.1, BE19_RS06615